Pathway: Base excision repair - Buchnera aphidicola Sg (Schizaphis graminum)
KEGG pathway bas03410
Organism: Buchnera aphidicola Sg (Schizaphis graminum) (Prokaryotes > Bacteria > Enterobacteria > Buchnera)
Genes are placed on KEGG's reference pathway by orthology. The organism may not use every step.
Class: Genetic Information Processing > Replication and repair

## Genes
  nth (BUsg_111): endonuclease III [K10773; EC 3.2.2.-, 4.2.99.18]
  mutY (BUsg_534): A/G-specific adenine glycosylase [K03575; EC 3.2.2.31]
  nfo (BUsg_130): endonuclease IV [K01151; EC 3.1.21.2]
